Inorganic Ion Transport and Metabolism in Methylococcus capsulatus str. Bath
Subsystem of KBase model GCF_000008325.1, a genome-scale metabolic model of Methylococcus capsulatus str. Bath. It holds 10 reactions and 16 genes.
The model file names no subsystems; reactions are grouped by the subsystem or pathway that their identifiers have in BiGG, VMH, KEGG or MetaCyc, so a group may be only a fragment of its pathway.

1. nitrite transport in via proton symport, reversible (rxn05625_c0)
   H+ [extracellular space] + Nitrite [extracellular space] <-> H+ [cytosol] + Nitrite [cytosol]
   Genes: MCA_RS02950

2. Cadmium-translocating P-type ATPase (rxn05516_c0), EC 3.6.3.3, 3.6.3.46, 3.A.3.-.-
   H2O [cytosol] + ATP [cytosol] + Cd2+ [cytosol] -> ADP [cytosol] + Phosphate [cytosol] + H+ [cytosol] + Cd2+ [extracellular space]
   Genes: MCA_RS03980 and MCA_RS10145

3. iron (II) transport via ABC system (rxn05555_c0)
   H2O [cytosol] + ATP [cytosol] + Fe2+ [extracellular space] -> ADP [cytosol] + Phosphate [cytosol] + H+ [cytosol] + Fe2+ [cytosol]
   Genes: feoB

4. phosphate-transporting ATPase (rxn05145_c0), EC 3.6.3.27, 3.A.1.7.-, 7.3.2.1
   H2O [cytosol] + ATP [cytosol] + Phosphate [extracellular space] <-> ADP [cytosol] + 2 Phosphate [cytosol] + H+ [cytosol]
   Genes: pstC and MCA_RS15215 and pstA and MCA_RS04660 and pstB

5. zinc transport via ABC system (rxn05150_c0), EC 3.A.1.15.-, 7.2.2.s
   H2O [cytosol] + ATP [cytosol] + Zn2+ [extracellular space] -> ADP [cytosol] + Phosphate [cytosol] + Zn2+ [cytosol] + H+ [cytosol]
   Genes: MCA_RS10405

6. K(+)-importing ATPase (rxn10168_c0), EC 3.6.3.10, 3.6.3.12, 7.2.2.d
   H2O [cytosol] + ATP [cytosol] + K+ [extracellular space] -> ADP [cytosol] + Phosphate [cytosol] + H+ [cytosol] + K+ [cytosol]
   Genes: kdpB or kdpA or kdpC

7. sulfate-transporting ATPase (rxn05153_c0), EC 3.6.3.25
   H2O [cytosol] + ATP [cytosol] + Sulfate [extracellular space] -> ADP [cytosol] + Phosphate [cytosol] + Sulfate [cytosol] + H+ [cytosol]
   Genes: cysW and cysT and MCA_RS05815

8. ATP phosphohydrolase (ferric-ion-transporting) (rxn05195_c0), EC 3.6.3.30, 7.2.2.e
   H2O [cytosol] + ATP [cytosol] + fe3 [extracellular space] -> ADP [cytosol] + Phosphate [cytosol] + H+ [cytosol] + fe3 [cytosol]

9. Mercury (Hg+2) ABC transporter (rxn10343_c0)
   H2O [cytosol] + ATP [cytosol] + Hg2+ [cytosol] -> ADP [cytosol] + Phosphate [cytosol] + H+ [cytosol] + Hg2+ [extracellular space]
   Genes: MCA_RS03980 and MCA_RS10145

10. thiosulfate transport via ABC system (rxn05176_c0), EC 3.6.3.25, 7.3.2.d
   H2O [cytosol] + ATP [cytosol] + H2S2O3 [extracellular space] -> ADP [cytosol] + Phosphate [cytosol] + H+ [cytosol] + H2S2O3 [cytosol]
   Genes: MCA_RS05815